Glycolysis/gluconeogenesis in Escherichia coli P0299917 7
Subsystem of AGORA2 Escherichia coli P0299917 7, a genome-scale metabolic model of Escherichia coli P0299917 7, version 2.01. It holds 33 reactions and 42 genes.

1. 6-phospho-beta-glucosidase (6PHBG), EC 3.2.1.86
   Water + Salicin 6-phosphate -> 2-(Hydroxymethyl)phenol + D-Glucose 6-phosphate  (cytosol)
   Genes: ECP02999177_RS20750 or ECP02999177_RS16170 or ECP02999177_RS08970

2. alpha-D-Glucose 6-phosphate ketol-isomerase (G6PI), EC 5.3.1.9
   D-Glucose 6-phosphate <-> beta-D-glucose 6-phosphate  (cytosol)
   Genes: ECP02999177_RS22430

3. beta-D-Glucose 6-phosphate ketol-isomerase (G6PI3), EC 5.3.1.9
   beta-D-glucose 6-phosphate <-> D-Fructose 6-phosphate  (cytosol)
   Genes: ECP02999177_RS22430

4. Phosphofructokinase (PFK), EC 2.7.1.11
   ATP + D-Fructose 6-phosphate -> ADP + D-Fructose 1,6-bisphosphate + proton  (cytosol)
   Genes: 1116053.3.1970_23.peg or 1116053.3.4310_22.peg

5. Fructose-Bisphosphate Aldolase (FBA), EC 4.1.2.13
   D-Fructose 1,6-bisphosphate <-> Dihydroxyacetone phosphate + Glyceraldehyde 3-phosphate  (cytosol)
   Genes: 1116053.3.2381_4.peg or 1116053.3.3216_5.peg

6. Triose-Phosphate Isomerase (TPI), EC 5.3.1.1
   Dihydroxyacetone phosphate <-> Glyceraldehyde 3-phosphate  (cytosol)
   Genes: 1116053.3.4313_45.peg

7. Glyceraldehyde-3-Phosphate Dehydrogenase (GAPD), EC 1.2.1.12, 1.2.1.59
   Glyceraldehyde 3-phosphate + Nicotinamide adenine dinucleotide + hydrogenphosphate <-> 3-Phospho-D-glyceroyl phosphate + proton + Nicotinamide adenine dinucleotide - reduced  (cytosol)
   Genes: 1116053.3.1602_11.peg

8. Acylphosphatase (ACYP), EC 3.6.1.7
   3-Phospho-D-glyceroyl phosphate + Water -> 3-Phospho-D-glycerate + proton + hydrogenphosphate  (cytosol)
   Genes: ECP02999177_RS05765

9. Phosphoglycerate Kinase (PGK), EC 2.7.2.3
   3-Phospho-D-glycerate + ATP <-> 3-Phospho-D-glyceroyl phosphate + ADP  (cytosol)
   Genes: 1116053.3.3217_30.peg

10. Phosphoglycerate Mutase (PGM), EC 5.4.2.1, 5.4.2.11, 5.4.2.12
   D-Glycerate 2-phosphate <-> 3-Phospho-D-glycerate  (cytosol)
   Genes: 1116053.3.4900_33.peg or 1116053.3.808_33.peg

11. Fructose-Bisphosphatase (FBP), EC 3.1.3.11
   D-Fructose 1,6-bisphosphate + Water -> D-Fructose 6-phosphate + hydrogenphosphate  (cytosol)
   Genes: 1116053.3.3226_10.peg or 1116053.3.4319_10.peg or 1116053.3.4644_8.peg

12. Glucose-6-Phosphate Isomerase (PGI), EC 5.3.1.9
   D-Glucose 6-phosphate <-> D-Fructose 6-phosphate  (cytosol)
   Genes: 1116053.3.4423_27.peg

13. phosphoglucomutase (PGMT2), EC 5.4.2.2
   beta D-Glucose 1-phosphate <-> beta-D-glucose 6-phosphate  (cytosol)
   Genes: ECP02999177_RS07660

14. Phosphoglucomutase (PGMT), EC 5.4.2.2, 5.4.2.5, 5.4.2.8
   D-Glucose 1-phosphate <-> D-Glucose 6-phosphate  (cytosol)
   Genes: ECP02999177_RS03560

15. Salicin 6 phosphate glucohydrolase (6PHBG2), EC 3.2.1.86
   Water + Salicin 6-phosphate -> 2-(Hydroxymethyl)phenol + beta-D-glucose 6-phosphate  (cytosol)
   Genes: ECP02999177_RS15055 or (ECP02999177_RS08970 or ECP02999177_RS20750 or ECP02999177_RS16170)

16. Arbutin 6-phosphate glucohydrolase (AB6PGH), EC 3.2.1.86
   Arbutin 6-phosphate + Water -> D-Glucose 6-phosphate + Hydroquinone  (cytosol)
   Genes: ECP02999177_RS08970 or ECP02999177_RS16170 or ECP02999177_RS20750

17. Arbutin 6-phosphate glucohydrolase (AB6PGH2), EC 3.2.1.86
   Arbutin 6-phosphate + Water -> beta-D-glucose 6-phosphate + Hydroquinone  (cytosol)
   Genes: ECP02999177_RS15055 or (ECP02999177_RS08970 or ECP02999177_RS20750 or ECP02999177_RS16170)

18. Acetyl Coenzyme A Synthetase (ACS), EC 6.2.1.1
   Acetate + ATP + Coenzyme A -> Acetyl-CoA + AMP + Diphosphate  (cytosol)
   Genes: ECP02999177_RS22675

19. pyruvate dehydrogenase (dihydrolipoamide) reversible (PDHbr), EC 2.3.1.12
   S-Acetyldihydrolipoamide + Coenzyme A <-> Acetyl-CoA + dihydrolipoamide  (cytosol)
   Genes: ECP02999177_RS00560

20. pyruvate dehydrogenase (dihydrolipoamide dehydrogenase) (PDHc), EC 1.8.1.4
   dihydrolipoamide + Nicotinamide adenine dinucleotide -> proton + lipoamide + Nicotinamide adenine dinucleotide - reduced  (cytosol)
   Genes: ECP02999177_RS00565 or ECP02999177_RS00565 or ECP02999177_RS01470

21. alcohol dehydrogenase (ethanol) (ALCD2x), EC 1.1.1.1, 1.1.1.71
   Ethanol + Nicotinamide adenine dinucleotide <-> Acetaldehyde + proton + Nicotinamide adenine dinucleotide - reduced  (cytosol)
   Genes: ECP02999177_RS29165 or ECP02999177_RS23740 or ECP02999177_RS07240 or ECP02999177_RS30500 or ECP02999177_RS08665 or ECP02999177_RS20015

22. 6-phospho-beta-glucosidase (BGLA1), EC 3.2.1.86
   6-Phospho-beta-D-glucosyl-(1,4)-D-glucose + Water -> D-Glucose 6-phosphate + D-glucose  (cytosol)
   Genes: ECP02999177_RS08970 or ECP02999177_RS20750 or ECP02999177_RS16170

23. aldose 1-epimerase (glucose), reversible (GALM1r), EC 5.1.3.3
   beta D-glucose <-> D-glucose  (cytosol)
   Genes: ECP02999177_RS04095

24. Hexokinase (D-Glucose:ATP) (HEX1), EC 2.7.1.1, 2.7.1.2
   ATP + D-glucose -> ADP + D-Glucose 6-phosphate + proton  (cytosol)
   Genes: ECP02999177_RS13480

25. Enolase (ENO), EC 4.2.1.11
   D-Glycerate 2-phosphate <-> Water + Phosphoenolpyruvate  (cytosol)
   Genes: 1116053.3.3054_3.peg

26. Pyruvate Kinase (PYK), EC 2.7.1.40
   ADP + proton + Phosphoenolpyruvate -> ATP + Pyruvate  (cytosol)
   Genes: 1116053.3.1919_36.peg or 1116053.3.2130_36.peg

27. L-Lactate Dehydrogenase (LDH_L), EC 1.1.1.27
   L-lactate + Nicotinamide adenine dinucleotide <-> proton + Nicotinamide adenine dinucleotide - reduced + Pyruvate  (cytosol)
   Genes: ECP02999177_RS20130

28. phosphoenolpyruvate synthase (PPS), EC 2.7.9.2
   ATP + Water + Pyruvate -> AMP + 2 proton + Phosphoenolpyruvate + hydrogenphosphate  (cytosol)
   Genes: ECP02999177_RS09885

29. fructose-1-phosphate kinase (FRUK), EC 2.7.1.56
   ATP + D-Fructose 1-phosphate -> ADP + D-Fructose 1,6-bisphosphate + proton  (cytosol)
   Genes: ECP02999177_RS12475 and unknown gene

30. Glucose-1-phosphatase, irreversible (G1PPi)
   D-Glucose 1-phosphate + Water -> D-glucose + hydrogenphosphate  (cytosol)
   Genes: ECP02999177_RS06110

31. glucose-1-phosphate adenylyltransferase (GLGC), EC 2.7.7.27
   ATP + D-Glucose 1-phosphate + proton -> ADP alpha-D-glucoside(2-) + Diphosphate  (cytosol)
   Genes: ECP02999177_RS18980 and unknown gene

32. ATPD-glucose 6-phosphotransferase (HEXb), EC 2.7.1.1
   ATP + beta D-glucose -> ADP + beta-D-glucose 6-phosphate + proton  (cytosol)
   Genes: ECP02999177_RS13480

33. Phosphofructokinase (PFK_2), EC 2.7.1.11
   ATP + D-Tagatose 6-phosphate -> ADP + proton + D-Tagatose 1,6-biphosphate  (cytosol)
   Genes: (ECP02999177_RS12475 and unknown gene) or ECP02999177_RS21825